Pathway: Fatty acid metabolism - Micavibrio aeruginosavorus EPB
KEGG pathway man01212
Organism: Micavibrio aeruginosavorus EPB (Prokaryotes > Bacteria > Bdellovibrionota > Micavibrio)
Genes are placed on KEGG's reference pathway by orthology. The organism may not use every step.
Only part of this genome's gene assignments is listed here.
Class: Pathway map

[Fatty acid biosynthesis, elongation (module M00083, complete in this genome)]
(1) Acetyl-[acyl-carrier protein] + Malonyl-[acyl-carrier protein] => Acetoacetyl-[acp]. Acetyl-[acyl-carrier protein] + Malonyl-[acyl-carrier protein] <=> Acetoacetyl-[acp] + CO2 + Acyl-carrier protein (R04355, EC 2.3.1.179, 2.3.1.41). Catalysed by 3-oxoacyl-[acyl-carrier-protein] synthase I: A11S_1063; 3-oxoacyl-[acyl-carrier-protein] synthase II: A11S_2263.
(2) Acetoacetyl-[acp] => (3R)-3-Hydroxybutanoyl-[acyl-carrier protein]. Reaction R04533.
(3) (3R)-3-Hydroxybutanoyl-[acyl-carrier protein] => But-2-enoyl-[acyl-carrier protein]. (3R)-3-Hydroxybutanoyl-[acyl-carrier protein] <=> But-2-enoyl-[acyl-carrier protein] + H2O (R04428, EC 4.2.1.59). Catalysed by 3-hydroxyacyl-[acyl-carrier protein] dehydratase / trans-2-decenoyl-[acyl-carrier protein] isomerase: A11S_1062; 3-hydroxyacyl-[acyl-carrier-protein] dehydratase: A11S_1260.
(4) But-2-enoyl-[acyl-carrier protein] => Butyryl-[acp]. Reaction R04429 or R04430.
(5) Butyryl-[acp] + Malonyl-[acyl-carrier protein] => 3-Oxohexanoyl-[acp]. Butyryl-[acp] + Malonyl-[acyl-carrier protein] <=> 3-Oxohexanoyl-[acp] + CO2 + Acyl-carrier protein (R04952, EC 2.3.1.179, 2.3.1.41). Catalysed by 3-oxoacyl-[acyl-carrier-protein] synthase I: A11S_1063; 3-oxoacyl-[acyl-carrier-protein] synthase II: A11S_2263.
(6) 3-Oxohexanoyl-[acp] => (3R)-3-Hydroxyhexanoyl-[acyl-carrier protein]. Reaction R04953.
(7) (3R)-3-Hydroxyhexanoyl-[acyl-carrier protein] => trans-Hex-2-enoyl-[acp]. (3R)-3-Hydroxyhexanoyl-[acyl-carrier protein] <=> trans-Hex-2-enoyl-[acp] + H2O (R04954, EC 4.2.1.59). Catalysed by 3-hydroxyacyl-[acyl-carrier protein] dehydratase / trans-2-decenoyl-[acyl-carrier protein] isomerase: A11S_1062; 3-hydroxyacyl-[acyl-carrier-protein] dehydratase: A11S_1260.
(8) trans-Hex-2-enoyl-[acp] => Hexanoyl-[acp]. Reaction R04955 or R04956.
(9) Hexanoyl-[acp] + Malonyl-[acyl-carrier protein] => 3-Oxooctanoyl-[acp]. Hexanoyl-[acp] + Malonyl-[acyl-carrier protein] <=> 3-Oxooctanoyl-[acp] + CO2 + Acyl-carrier protein (R04957, EC 2.3.1.179, 2.3.1.41). Catalysed by 3-oxoacyl-[acyl-carrier-protein] synthase I: A11S_1063; 3-oxoacyl-[acyl-carrier-protein] synthase II: A11S_2263.
(10) 3-Oxooctanoyl-[acp] => (3R)-3-Hydroxyoctanoyl-[acyl-carrier protein]. Reaction R04536.
(11) (3R)-3-Hydroxyoctanoyl-[acyl-carrier protein] => trans-Oct-2-enoyl-[acp]. (3R)-3-Hydroxyoctanoyl-[acyl-carrier protein] <=> trans-Oct-2-enoyl-[acp] + H2O (R04537, EC 4.2.1.59). Catalysed by 3-hydroxyacyl-[acyl-carrier protein] dehydratase / trans-2-decenoyl-[acyl-carrier protein] isomerase: A11S_1062; 3-hydroxyacyl-[acyl-carrier-protein] dehydratase: A11S_1260.
(12) trans-Oct-2-enoyl-[acp] => Octanoyl-[acp]. Reaction R04958 or R04959.
(13) Octanoyl-[acp] + Malonyl-[acyl-carrier protein] => 3-Oxodecanoyl-[acp]. Octanoyl-[acp] + Malonyl-[acyl-carrier protein] <=> 3-Oxodecanoyl-[acp] + CO2 + Acyl-carrier protein (R04960, EC 2.3.1.179, 2.3.1.41). Catalysed by 3-oxoacyl-[acyl-carrier-protein] synthase I: A11S_1063; 3-oxoacyl-[acyl-carrier-protein] synthase II: A11S_2263.
(14) 3-Oxodecanoyl-[acp] => (3R)-3-Hydroxydecanoyl-[acyl-carrier protein]. Reaction R04534.
(15) (3R)-3-Hydroxydecanoyl-[acyl-carrier protein] => trans-Dec-2-enoyl-[acp]. (3R)-3-Hydroxydecanoyl-[acyl-carrier protein] <=> trans-Dec-2-enoyl-[acp] + H2O (R04535, EC 4.2.1.59). Catalysed by 3-hydroxyacyl-[acyl-carrier protein] dehydratase / trans-2-decenoyl-[acyl-carrier protein] isomerase: A11S_1062; 3-hydroxyacyl-[acyl-carrier-protein] dehydratase: A11S_1260.
(16) trans-Dec-2-enoyl-[acp] => Decanoyl-[acp]. Reaction R04961 or R04962.
(17) Decanoyl-[acp] + Malonyl-[acyl-carrier protein] => 3-Oxododecanoyl-[acp]. Decanoyl-[acp] + Malonyl-[acyl-carrier protein] <=> 3-Oxododecanoyl-[acp] + CO2 + Acyl-carrier protein (R04963, EC 2.3.1.179, 2.3.1.41). Catalysed by 3-oxoacyl-[acyl-carrier-protein] synthase I: A11S_1063; 3-oxoacyl-[acyl-carrier-protein] synthase II: A11S_2263.
(18) 3-Oxododecanoyl-[acp] => (3R)-3-Hydroxydodecanoyl-[acyl-carrier protein]. Reaction R04964.
(19) (3R)-3-Hydroxydodecanoyl-[acyl-carrier protein] => trans-Dodec-2-enoyl-[acp]. (3R)-3-Hydroxydodecanoyl-[acyl-carrier protein] <=> trans-Dodec-2-enoyl-[acp] + H2O (R04965, EC 4.2.1.59). Catalysed by 3-hydroxyacyl-[acyl-carrier protein] dehydratase / trans-2-decenoyl-[acyl-carrier protein] isomerase: A11S_1062; 3-hydroxyacyl-[acyl-carrier-protein] dehydratase: A11S_1260.
(20) trans-Dodec-2-enoyl-[acp] => Dodecanoyl-[acyl-carrier protein]. Reaction R04724 or R04725.
(21) Dodecanoyl-[acyl-carrier protein] + Malonyl-[acyl-carrier protein] => 3-Oxotetradecanoyl-[acp]. Dodecanoyl-[acyl-carrier protein] + Malonyl-[acyl-carrier protein] <=> 3-Oxotetradecanoyl-[acp] + CO2 + Acyl-carrier protein (R04726, EC 2.3.1.179, 2.3.1.41). Catalysed by 3-oxoacyl-[acyl-carrier-protein] synthase I: A11S_1063; 3-oxoacyl-[acyl-carrier-protein] synthase II: A11S_2263.
(22) 3-Oxotetradecanoyl-[acp] => (3R)-3-Hydroxytetradecanoyl-[acyl-carrier protein]. Reaction R04566.
(23) (3R)-3-Hydroxytetradecanoyl-[acyl-carrier protein] => trans-Tetradec-2-enoyl-[acp]. (3R)-3-Hydroxytetradecanoyl-[acyl-carrier protein] <=> trans-Tetradec-2-enoyl-[acp] + H2O (R04568, EC 4.2.1.59). Catalysed by 3-hydroxyacyl-[acyl-carrier protein] dehydratase / trans-2-decenoyl-[acyl-carrier protein] isomerase: A11S_1062; 3-hydroxyacyl-[acyl-carrier-protein] dehydratase: A11S_1260.
(24) trans-Tetradec-2-enoyl-[acp] => Tetradecanoyl-[acp]. Reaction R04966 or R04967.
(25) Tetradecanoyl-[acp] + Malonyl-[acyl-carrier protein] => 3-Oxohexadecanoyl-[acp]. Tetradecanoyl-[acp] + Malonyl-[acyl-carrier protein] <=> 3-Oxohexadecanoyl-[acp] + CO2 + Acyl-carrier protein (R04968, EC 2.3.1.179, 2.3.1.41). Catalysed by 3-oxoacyl-[acyl-carrier-protein] synthase I: A11S_1063; 3-oxoacyl-[acyl-carrier-protein] synthase II: A11S_2263.
(26) 3-Oxohexadecanoyl-[acp] => (3R)-3-Hydroxypalmitoyl-[acyl-carrier protein]. Reaction R04543.
(27) (3R)-3-Hydroxypalmitoyl-[acyl-carrier protein] => trans-Hexadec-2-enoyl-[acp]. (3R)-3-Hydroxypalmitoyl-[acyl-carrier protein] <=> trans-Hexadec-2-enoyl-[acp] + H2O (R04544, EC 4.2.1.59). Catalysed by 3-hydroxyacyl-[acyl-carrier protein] dehydratase / trans-2-decenoyl-[acyl-carrier protein] isomerase: A11S_1062; 3-hydroxyacyl-[acyl-carrier-protein] dehydratase: A11S_1260.
(28) trans-Hexadec-2-enoyl-[acp] => Hexadecanoyl-[acp]. Reaction R04969 or R04970.

[Fatty acid biosynthesis, initiation (module M00082, complete in this genome)]
(1) Acetyl-CoA => Malonyl-CoA. ATP + Acetyl-CoA + HCO3- <=> ADP + Orthophosphate + Malonyl-CoA (R00742, EC 6.4.1.2). Catalysed by acetyl-CoA carboxylase, biotin carboxylase subunit: A11S_2213; acetyl-CoA carboxylase carboxyl transferase subunit alpha: A11S_1398; acetyl-CoA carboxylase carboxyl transferase subunit beta: A11S_136; acetyl-CoA carboxylase biotin carboxyl carrier protein: A11S_2214.
(2) Malonyl-CoA => Malonyl-[acyl-carrier protein]. Malonyl-CoA + Acyl-carrier protein <=> CoA + Malonyl-[acyl-carrier protein] (R01626, EC 2.3.1.39). Catalysed by [acyl-carrier-protein] S-malonyltransferase: A11S_2256.
(3) From the substrate of step 1: Acetyl-CoA => Acetyl-[acyl-carrier protein]. Reaction R01624.
(4) Acetyl-[acyl-carrier protein] + Malonyl-[acyl-carrier protein] => Acetoacetyl-[acp]. Reaction R04355 (A11S_1063, A11S_2263), as in step 1 of module M00083.
- Alternative to steps 3-4: Acetyl-CoA + Malonyl-[acyl-carrier protein] => Acetoacetyl-[acp]. Acetyl-CoA + Malonyl-[acyl-carrier protein] <=> Acetoacetyl-[acp] + CoA + CO2 (R10707, EC 2.3.1.180). Catalysed by 3-oxoacyl-[acyl-carrier-protein] synthase III: A11S_962.

[beta-Oxidation (module M00087, partly present)]
(1) Palmitoyl-CoA => trans-Hexadec-2-enoyl-CoA. Palmitoyl-CoA + FAD <=> trans-Hexadec-2-enoyl-CoA + FADH2 (R01279, EC 1.3.99.-). Catalysed by acyl-CoA dehydrogenase: A11S_797.
(2) trans-Hexadec-2-enoyl-CoA <=> (S)-3-Hydroxyhexadecanoyl-CoA. Reaction R04738.
(3) (S)-3-Hydroxyhexadecanoyl-CoA <=> 3-Oxopalmitoyl-CoA. (S)-3-Hydroxyhexadecanoyl-CoA + NAD+ <=> 3-Oxopalmitoyl-CoA + NADH + H+ (R04737, EC 1.1.1.35). Catalysed by 3-hydroxyacyl-CoA dehydrogenase: A11S_2322.
(4) 3-Oxopalmitoyl-CoA <=> Tetradecanoyl-CoA + Acetyl-CoA. Tetradecanoyl-CoA + Acetyl-CoA <=> CoA + 3-Oxopalmitoyl-CoA (R03991, EC 2.3.1.16). Catalysed by acetyl-CoA acyltransferase: A11S_2324.
(5) Tetradecanoyl-CoA => trans-Tetradec-2-enoyl-CoA. Tetradecanoyl-CoA + FAD <=> trans-Tetradec-2-enoyl-CoA + FADH2 (R03990, EC 1.3.99.-). Catalysed by acyl-CoA dehydrogenase: A11S_797.
(6) trans-Tetradec-2-enoyl-CoA <=> (S)-3-Hydroxytetradecanoyl-CoA. Reaction R04740.
(7) (S)-3-Hydroxytetradecanoyl-CoA <=> 3-Oxotetradecanoyl-CoA. (S)-3-Hydroxytetradecanoyl-CoA + NAD+ <=> 3-Oxotetradecanoyl-CoA + NADH (R04739, EC 1.1.1.35). Catalysed by 3-hydroxyacyl-CoA dehydrogenase: A11S_2322.
(8) 3-Oxotetradecanoyl-CoA <=> Lauroyl-CoA + Acetyl-CoA. Lauroyl-CoA + Acetyl-CoA <=> CoA + 3-Oxotetradecanoyl-CoA (R03858, EC 2.3.1.16). Catalysed by acetyl-CoA acyltransferase: A11S_2324.
(9) Lauroyl-CoA => 2-trans-Dodecenoyl-CoA. Lauroyl-CoA + FAD <=> 2-trans-Dodecenoyl-CoA + FADH2 (R03857, EC 1.3.99.-). Catalysed by acyl-CoA dehydrogenase: A11S_797.
(10) 2-trans-Dodecenoyl-CoA <=> (S)-3-Hydroxydodecanoyl-CoA. Reaction R04170.
(11) (S)-3-Hydroxydodecanoyl-CoA <=> 3-Oxododecanoyl-CoA. (S)-3-Hydroxydodecanoyl-CoA + NAD+ <=> 3-Oxododecanoyl-CoA + NADH + H+ (R04741, EC 1.1.1.35). Catalysed by 3-hydroxyacyl-CoA dehydrogenase: A11S_2322.
(12) 3-Oxododecanoyl-CoA <=> Decanoyl-CoA + Acetyl-CoA. Decanoyl-CoA + Acetyl-CoA <=> CoA + 3-Oxododecanoyl-CoA (R04742, EC 2.3.1.16). Catalysed by acetyl-CoA acyltransferase: A11S_2324.
(13) Decanoyl-CoA => trans-Dec-2-enoyl-CoA. Decanoyl-CoA + FAD <=> trans-Dec-2-enoyl-CoA + FADH2 (R04754, EC 1.3.99.-). Catalysed by acyl-CoA dehydrogenase: A11S_797.
(14) trans-Dec-2-enoyl-CoA <=> (S)-Hydroxydecanoyl-CoA. Reaction R04744.
(15) (S)-Hydroxydecanoyl-CoA <=> 3-Oxodecanoyl-CoA. (S)-Hydroxydecanoyl-CoA + NAD+ <=> 3-Oxodecanoyl-CoA + NADH + H+ (R04743, EC 1.1.1.35). Catalysed by 3-hydroxyacyl-CoA dehydrogenase: A11S_2322.
(16) 3-Oxodecanoyl-CoA <=> Octanoyl-CoA + Acetyl-CoA. Octanoyl-CoA + Acetyl-CoA <=> CoA + 3-Oxodecanoyl-CoA (R03778, EC 2.3.1.16). Catalysed by acetyl-CoA acyltransferase: A11S_2324.
(17) Octanoyl-CoA => trans-Oct-2-enoyl-CoA. Octanoyl-CoA + FAD <=> trans-Oct-2-enoyl-CoA + FADH2 (R03777, EC 1.3.99.-). Catalysed by acyl-CoA dehydrogenase: A11S_797.
(18) trans-Oct-2-enoyl-CoA <=> (S)-3-Hydroxyoctanoyl-CoA. Reaction R04746.
(19) (S)-3-Hydroxyoctanoyl-CoA <=> 3-Oxooctanoyl-CoA. (S)-3-Hydroxyoctanoyl-CoA + NAD+ <=> 3-Oxooctanoyl-CoA + NADH + H+ (R04745, EC 1.1.1.35). Catalysed by 3-hydroxyacyl-CoA dehydrogenase: A11S_2322.
(20) 3-Oxooctanoyl-CoA <=> Hexanoyl-CoA + Acetyl-CoA. Hexanoyl-CoA + Acetyl-CoA <=> CoA + 3-Oxooctanoyl-CoA (R04747, EC 2.3.1.16). Catalysed by acetyl-CoA acyltransferase: A11S_2324.
(21) Hexanoyl-CoA => trans-Hex-2-enoyl-CoA. Hexanoyl-CoA + FAD <=> trans-Hex-2-enoyl-CoA + FADH2 (R04751, EC 1.3.99.-). Catalysed by acyl-CoA dehydrogenase: A11S_797.
(22) trans-Hex-2-enoyl-CoA <=> (S)-Hydroxyhexanoyl-CoA. Reaction R04749.
(23) (S)-Hydroxyhexanoyl-CoA <=> 3-Oxohexanoyl-CoA. (S)-Hydroxyhexanoyl-CoA + NAD+ <=> 3-Oxohexanoyl-CoA + NADH + H+ (R04748, EC 1.1.1.35). Catalysed by 3-hydroxyacyl-CoA dehydrogenase: A11S_2322.
(24) 3-Oxohexanoyl-CoA <=> Butanoyl-CoA + Acetyl-CoA. Acetyl-CoA + Butanoyl-CoA <=> CoA + 3-Oxohexanoyl-CoA (R01177, EC 2.3.1.16, 2.3.1.9). Catalysed by acetyl-CoA C-acetyltransferase: A11S_776, A11S_925; acetyl-CoA acyltransferase: A11S_2324.
(25) Butanoyl-CoA <=> Crotonoyl-CoA. Butanoyl-CoA + FAD <=> FADH2 + Crotonoyl-CoA (R01175, EC 1.3.99.-). Catalysed by acyl-CoA dehydrogenase: A11S_797.
(26) Crotonoyl-CoA <=> (S)-3-Hydroxybutanoyl-CoA. Reaction R03026.
(27) (S)-3-Hydroxybutanoyl-CoA <=> Acetoacetyl-CoA. (S)-3-Hydroxybutanoyl-CoA + NAD+ <=> Acetoacetyl-CoA + NADH + H+ (R01975, EC 1.1.1.35). Catalysed by 3-hydroxyacyl-CoA dehydrogenase: A11S_2322.
(28) Acetoacetyl-CoA <=> Acetyl-CoA. 2 Acetyl-CoA <=> CoA + Acetoacetyl-CoA (R00238, EC 2.3.1.16, 2.3.1.9). Catalysed by acetyl-CoA C-acetyltransferase: A11S_776, A11S_925; acetyl-CoA acyltransferase: A11S_2324.

[Further reactions]
- Hexadecanoic acid => Palmitoyl-CoA. ATP + Hexadecanoic acid + CoA <=> AMP + Palmitoyl-CoA + Diphosphate (R01280, EC 6.2.1.3). Catalysed by long-chain-fatty-acid---CoA ligase: A11S_774.
- Hexadecanoyl-[acp] => 3-Oxostearoyl-[acp]. Hexadecanoyl-[acp] + Malonyl-[acyl-carrier protein] <=> 3-Oxostearoyl-[acp] + Acyl-carrier protein + CO2 (R07762, EC 2.3.1.179, 2.3.1.41). Catalysed by 3-oxoacyl-[acyl-carrier-protein] synthase I: A11S_1063; 3-oxoacyl-[acyl-carrier-protein] synthase II: A11S_2263.
- (3R)-3-Hydroxyoctadecanoyl-[acyl-carrier protein] => (2E)-Octadecenoyl-[acp]. (3R)-3-Hydroxyoctadecanoyl-[acyl-carrier protein] <=> (2E)-Octadecenoyl-[acp] + H2O (R07764, EC 2.3.1.-, 4.2.1.-). Catalysed by 3-hydroxyacyl-[acyl-carrier-protein] dehydratase: A11S_1260.

[Modules complete in this genome]
- beta-Oxidation, acyl-CoA synthesis (M00086)
- Fatty acid biosynthesis, initiation (M00082)
- Fatty acid biosynthesis, elongation (M00083)
